One subsystem of EMBL GEMs Bittarella massiliensis GD6, a genome-scale metabolic model of Bittarella massiliensis GD6: 3 reactions and 1 gene.
The model file names no subsystems; reactions are grouped by the subsystem or pathway that their identifiers have in BiGG, VMH, KEGG or MetaCyc, so a group may be only a fragment of its pathway.

- Butanoyl-CoA <-> Isobutyryl-CoA in the cytosol. Isobutyryl-CoA mutase (EC 5.4.99.13), no gene assigned.
- Myo-Inositol + NAD+ -> H+ + NADH + 2-Inosose in the cytosol. Inositol 2-dehydrogenase (EC 1.1.1.18), no gene assigned.
- ATP + Phosphate + Pyruvate -> AMP + H+ + Phosphoenolpyruvate + Diphosphate in the cytosol. Pyruvate,phosphate dikinase. (EC 2.7.9.1), encoded by WP_021658502.1.

Subsystem: Central Metabolism